Cardiolipin Biosynthesis CL(i-13:0/i-24:0/i-21:0/a-13:0)[rac] (PW567200)

Organism: Mus musculus
Category: Metabolic
Propagated by homology from PW520266

Description
Cardiolipin (CL) is an important component of the inner mitochondrial membrane where it constitutes about 20% of the total lipid composition. It is essential for the optimal function of numerous enzymes that are involved in mitochondrial energy metabolism (Wikipedia). Cardiolipin biosynthesis occurs mainly in the mitochondria, but there also exists an alternative synthesis route for CDP-diacylglycerol that takes place in the endoplasmic reticulum. This second route may supplement this pathway. All membrane-localized enzymes are coloured dark green in the image. First, dihydroxyacetone phosphate (or glycerone phosphate) from glycolysis is used by the cytosolic enzyme glycerol-3-phosphate dehydrogenase [NAD(+)] to synthesize sn-glycerol 3-phosphate. Second, the mitochondrial outer membrane enzyme glycerol-3-phosphate acyltransferase esterifies an acyl-group to the sn-1 position of sn-glycerol 3-phosphate to form 1-acyl-sn-glycerol 3-phosphate (lysophosphatidic acid or LPA). Third, the enzyme 1-acyl-sn-glycerol-3-phosphate acyltransferase converts LPA into phosphatidic acid (PA or 1,2-diacyl-sn-glycerol 3-phosphate) by esterifying an acyl-group to the sn-2 position of the glycerol backbone. PA is then transferred to the inner mitochondrial membrane to continue cardiolipin synthesis. Fourth, magnesium-dependent phosphatidate cytidylyltransferase catalyzes the conversion of PA into CDP-diacylglycerol. Fifth, CDP-diacylglycerol--glycerol-3-phosphate 3-phosphatidyltransferase synthesizes phosphatidylglycerophosphate (PGP). Sixth, phosphatidylglycerophosphatase and protein-tyrosine phosphatase dephosphorylates PGP to form phosphatidylglycerol (PG). Last, cardiolipin synthase catalyzes the synthesis of cardiolipin by transferring a phosphatidyl group from a second CDP-diacylglycerol to PG. It requires a divalent metal cation cofactor.

Reactions among these elements
1. Dihydroxyacetone phosphate + NADH => Glycerol 3-phosphate + NAD; catalysed by Glycerol-3-phosphate dehydrogenase [NAD(+)], cytoplasmic (Gpd1)
2. Isotridecanoyl-CoA + Glycerol 3-phosphate => Coenzyme A + LysoPA(i-13:0/0:0); catalysed by Glycerol-3-phosphate acyltransferase
3. LysoPA(i-13:0/0:0) + Isotetracosanoyl-CoA => PA(i-13:0/i-24:0) + Coenzyme A; catalysed by 1-Acyl-sn-glycerol-3-phosphate acyltransferase epsilon
4. Cytidine triphosphate + PA(i-13:0/i-24:0) => Pyrophosphate + CDP-DG(i-13:0/i-24:0); catalysed by Phosphatidate cytidylyltransferase 2
5. CDP-DG(i-13:0/i-24:0) + Glycerol 3-phosphate => PGP(i-13:0/i-24:0) + Cytidine monophosphate; catalysed by CDP-diacylglycerol--glycerol-3-phosphate 3-phosphatidyltransferase, mitochondrial

Proteins
Glycerol-3-phosphate dehydrogenase [NAD(+)], cytoplasmic (Gpd1, P13707); Glycerol-3-phosphate dehydrogenase [NAD(+)], cytoplasmic (Gpd1, Q5DTS5); 1-Acyl-sn-glycerol-3-phosphate acyltransferase epsilon (Agpat5, Q9D1E8); 1-acyl-sn-glycerol-3-phosphate acyltransferase epsilon (Agpat5, Q8CGN6); Phosphatidate cytidylyltransferase 2 (Cds2, Q99L43); Phosphatidate cytidylyltransferase 2 (Cds2, Q6NSU1); CDP-diacylglycerol--glycerol-3-phosphate 3-phosphatidyltransferase, mitochondrial (Pgs1, Q8BHF7); CDP-diacylglycerol--glycerol-3-phosphate 3-phosphatidyltransferase, mitochondrial (Pgs1, Q8R4R7); Phosphatidylglycerophosphatase and protein-tyrosine phosphatase 1 (Ptpmt1, Q66GT5); Phosphatidylglycerophosphatase and protein-tyrosine phosphatase 1 (Ptpmt1, Q9D622); Glycerol-3-phosphate acyltransferase; Cardiolipin synthase

Genes in the diagram
Gpam, Crls1

Metabolites
CDP-DG(i-13:0/i-24:0); CDP-DG(i-21:0/a-13:0); Coenzyme A; Cytidine monophosphate; Cytidine triphosphate; Dihydroxyacetone phosphate; Glycerol 3-phosphate; Hydrogen Ion; Isotetracosanoyl-CoA; Isotridecanoyl-CoA; LysoPA(i-13:0/0:0); NAD; NADH; PA(i-13:0/i-24:0); PG(16:0/16:0); PGP(i-13:0/i-24:0); Phosphate; Pyrophosphate; Water